Pentose phosphate pathway in Brevibacillus laterosporus
Subsystem of Brevibacillus_laterosporus_GI-9_SEED_model (opencobra/COBRA.papers), a genome-scale metabolic model of Brevibacillus laterosporus. It holds 10 reactions and 8 genes.
The model file names no subsystems; reactions are grouped by the subsystem or pathway that their identifiers have in BiGG, VMH, KEGG or MetaCyc, so a group may be only a fragment of its pathway.

reaction | equation | compartment | EC | gene rule | PMID
ATP:D-ribose 5-phosphotransferase | ATP + D-Ribose <-> ADP + H+ + ribose-5-phosphate | cytosol_0 | 2.7.1.15 | BLGI_RS06510 | -
D ribose 5 phosphate aldose ketose isomerase | ribose-5-phosphate <-> D-Ribulose5-phosphate | cytosol_0 | 5.3.1.6 | BLGI_RS10910 | -
D-Ribulose-5-phosphate 3-epimerase | D-Ribulose5-phosphate <-> D-Xylulose5-phosphate | cytosol_0 | 5.1.3.1 | BLGI_RS12325 | -
Sedoheptulose 7 phosphate D glyceraldehyde 3 phosphate glycolaldehyde transferase | Glyceraldehyde3-phosphate + Sedoheptulose7-phosphate <-> ribose-5-phosphate + D-Xylulose5-phosphate | cytosol_0 | 2.2.1.1 | BLGI_RS11370 | -
ATP D ribose 5 phosphate diphosphotransferase | ATP + ribose-5-phosphate <-> AMP + H+ + PRPP | cytosol_0 | 2.7.6.1 | BLGI_RS14665 | -
D-Ribose 1,5-phosphomutase | Ribose 1-phosphate <-> ribose-5-phosphate | cytosol_0 | 5.4.2.2, 5.4.2.7 | BLGI_RS18455 | -
2-Deoxy-D-ribose 1-phosphate 1,5-phosphomutase | deoxyribose-1-phosphate <-> deoxyribose-5-phosphate | cytosol_0 | 5.4.2.7 | BLGI_RS18455 | -
2 deoxy D ribose 5 phosphate acetaldehyde lyase D glyceraldehyde 3 phosphate forming | deoxyribose-5-phosphate <-> Acetaldehyde + Glyceraldehyde3-phosphate | cytosol_0 | 4.1.2.4 | BLGI_RS16205 | -
sedoheptulose 7 phosphate D glyceraldehyde 3 phosphate glyceronetransferase | Glyceraldehyde3-phosphate + Sedoheptulose7-phosphate <-> D-fructose-6-phosphate + D-Erythrose4-phosphate | cytosol_0 | 2.2.1.2 | BLGI_RS10835 | -
Deoxyribokinase | ADP + H+ + deoxyribose-5-phosphate <-> ATP + Thyminose | cytosol_0 | 2.7.1.15 | BLGI_RS06510 | -

Genes: BLGI_RS10910, BLGI_RS06510, BLGI_RS12325, BLGI_RS10835, BLGI_RS18455, BLGI_RS16205, BLGI_RS14665, BLGI_RS11370